SRR9205990.asm1 (Gibbons-Lab/2021_microbiome_course_data): One carbon pool by folate
Organism: an organism or community that the file does not name
3 reactions and 5 genes.
The model file names no subsystems; reactions are grouped by the subsystem or pathway that their identifiers have in BiGG, VMH, KEGG or MetaCyc, so a group may be only a fragment of its pathway.

1. Dihydrofolate reductase (NAD+), EC 1.5.1.3
   7,8-Dihydrofolate + H+ + NADH → NAD+ + 5,6,7,8-Tetrahydrofolate  (cytosol)
   Genes: k141_23_53 or k141_23_54

2. Glycine cleavage complex, EC 2.1.2.10
   S Aminomethyldihydrolipoylprotein CH6NS2X + 5,6,7,8-Tetrahydrofolate → Dihydrolipolprotein H2S2X + 5,10-Methylenetetrahydrofolate + Ammonium  (cytosol)
   Genes: k141_23_128 or k141_66_30

3. FGFT_1
   N1-(5-Phospho-D-ribosyl)glycinamide + H2O + 5,10-Methenyltetrahydrofolate → N2-Formyl-N1-(5-phospho-D-ribosyl)glycinamide + 2 H+ + 5,6,7,8-Tetrahydrofolate  (cytosol)
   Genes: k141_13_16

Genes: k141_23_53, k141_23_54, k141_13_16, k141_23_128, k141_66_30